# Cardiolipin Biosynthesis CL(i-14:0/15:0/a-15:0/i-22:0) (PW317915)

Organism: Mus musculus
Category: Metabolic
Propagated by homology from PW234865

## Description
Cardiolipin (CL) is an important component of the inner mitochondrial membrane where it constitutes about 20% of the total lipid composition. It is essential for the optimal function of numerous enzymes that are involved in mitochondrial energy metabolism (Wikipedia). Cardiolipin biosynthesis occurs mainly in the mitochondria, but there also exists an alternative synthesis route for CDP-diacylglycerol that takes place in the endoplasmic reticulum. This second route may supplement this pathway. All membrane-localized enzymes are coloured dark green in the image. First, dihydroxyacetone phosphate (or glycerone phosphate) from glycolysis is used by the cytosolic enzyme glycerol-3-phosphate dehydrogenase [NAD(+)] to synthesize sn-glycerol 3-phosphate. Second, the mitochondrial outer membrane enzyme glycerol-3-phosphate acyltransferase esterifies an acyl-group to the sn-1 position of sn-glycerol 3-phosphate to form 1-acyl-sn-glycerol 3-phosphate (lysophosphatidic acid or LPA). Third, the enzyme 1-acyl-sn-glycerol-3-phosphate acyltransferase converts LPA into phosphatidic acid (PA or 1,2-diacyl-sn-glycerol 3-phosphate) by esterifying an acyl-group to the sn-2 position of the glycerol backbone. PA is then transferred to the inner mitochondrial membrane to continue cardiolipin synthesis. Fourth, magnesium-dependent phosphatidate cytidylyltransferase catalyzes the conversion of PA into CDP-diacylglycerol. Fifth, CDP-diacylglycerol--glycerol-3-phosphate 3-phosphatidyltransferase synthesizes phosphatidylglycerophosphate (PGP). Sixth, phosphatidylglycerophosphatase and protein-tyrosine phosphatase dephosphorylates PGP to form phosphatidylglycerol (PG). Last, cardiolipin synthase catalyzes the synthesis of cardiolipin by transferring a phosphatidyl group from a second CDP-diacylglycerol to PG. It requires a divalent metal cation cofactor.

## Reactions among these elements
1. Dihydroxyacetone phosphate + NADH => Glycerol 3-phosphate + NAD; catalyst: Glycerol-3-phosphate dehydrogenase [NAD(+)], cytoplasmic (Gpd1)
2. Isotetradecanoyl-CoA + Glycerol 3-phosphate => Coenzyme A + LysoPA(i-14:0/0:0); catalyst: Glycerol-3-phosphate acyltransferase

## Proteins
Glycerol-3-phosphate dehydrogenase [NAD(+)], cytoplasmic (Gpd1, P13707); Glycerol-3-phosphate dehydrogenase [NAD(+)], cytoplasmic (Gpd1, Q5DTS5); 1-Acyl-sn-glycerol-3-phosphate acyltransferase epsilon (Agpat5, Q9D1E8); 1-acyl-sn-glycerol-3-phosphate acyltransferase epsilon (Agpat5, Q8CGN6); Phosphatidate cytidylyltransferase 2 (Cds2, Q99L43); Phosphatidate cytidylyltransferase 2 (Cds2, Q6NSU1); CDP-diacylglycerol--glycerol-3-phosphate 3-phosphatidyltransferase, mitochondrial (Pgs1, Q8BHF7); CDP-diacylglycerol--glycerol-3-phosphate 3-phosphatidyltransferase, mitochondrial (Pgs1, Q8R4R7); Phosphatidylglycerophosphatase and protein-tyrosine phosphatase 1 (Ptpmt1, Q66GT5); Phosphatidylglycerophosphatase and protein-tyrosine phosphatase 1 (Ptpmt1, Q9D622); Glycerol-3-phosphate acyltransferase; Cardiolipin synthase

## Genes in the diagram
Gpam, Crls1

## Metabolites
CDP-DG(a-15:0/i-22:0); Coenzyme A; Cytidine monophosphate; Cytidine triphosphate; Dihydroxyacetone phosphate; Glycerol 3-phosphate; Hydrogen Ion; Isotetradecanoyl-CoA; LysoPA(i-14:0/0:0); NAD; NADH; Pentadecanoyl-CoA; PG(16:0/16:0); Phosphate; Pyrophosphate; Water